Lysine biosynthesis in an organism or community that the file does not name
Subsystem of bin30.fa_assembly.RAST.mdl (vicru93/Community-scale-metabolic-modelling-in-AD), a genome-scale metabolic model of an organism or community that the file does not name. It holds 5 reactions and 2 genes.
The model file names no subsystems; reactions are grouped by the subsystem or pathway that their identifiers have in BiGG, VMH, KEGG or MetaCyc, so a group may be only a fragment of its pathway.

reaction | equation | compartment | EC | gene rule | PMID
rxn03012 | L-2-Amino-6-oxopimelate → H2O + H+ + tetrahydrodipicolinate | cytosol | 3.5.99.- | - | -
UDP-N-acetylmuramoyl-L-alanyl-D-glutamate:(L)-meso-2,6-diaminoheptanedioate gamma-ligase (ADP-forming) | UDP-N-acetylmuramoyl-L-alanyl-D-glutamate + ATP + meso-2,6-Diaminopimelate → ADP + Phosphate + H+ + UDP-N-acetylmuramoyl-L-alanyl-D-gamma-glutamyl-meso-2-6-diaminopimelate | cytosol | 6.3.2.13 | - | -
UDP-N-acetylmuramoyl-L-alanyl-D-glutamyl-meso-2,6-diaminoheptanedioate:D-alanyl-D-alanine ligase(ADP-forming) | ATP + Ala-Ala + UDP-N-acetylmuramoyl-L-alanyl-D-gamma-glutamyl-meso-2-6-diaminopimelate → ADP + Phosphate + H+ + UDP-N-acetylmuramoyl-L-alanyl-D-glutamyl-6-carboxy-L-lysyl-D-alanyl- D-alanine | cytosol | 6.3.2.15, 6.3.2.10 | bin30.fa_assembly.RAST.CDS.115 and bin30.fa_assembly.RAST.CDS.115_mRNA | -
meso-2,6-diaminoheptanedioate carboxy-lyase (L-lysine-forming) | H+ + meso-2,6-Diaminopimelate → CO2 + L-Lysine | cytosol | 4.1.1.20 | - | -
2,3,4,5-Tetrahydrodipicolinate:NAD+ oxidoreductase | NADH + H+ + Dihydrodipicolinate → NAD + tetrahydrodipicolinate | cytosol | 1.3.1.26 | - | -